iML1515_NMN_heterolactic_anaerobic (SystemsBioinformatics/CatProductsAnalysis): Biomass and maintenance functions
Organism: Escherichia coli str. K-12 substr. MG1655
4 reactions and 2 genes.
The model file names no subsystems; reactions are grouped by the subsystem or pathway that their identifiers have in BiGG, VMH, KEGG or MetaCyc, so a group may be only a fragment of its pathway.

1. ATP maintenance requirement (ATPM), EC 3.6.1.5, 3.6.3.34, 3.6.3.20, 3.6.3.53, 3.6.3.8, 3.6.3.32, 3.6.4.12, 3.6.3.48, 3.6.3.40, 3.6.3.9, 3.6.3.23, 3.6.3.22, 3.6.3.54, 3.6.3.1, 3.6.1.8, 3.6.3.29, 3.6.3.17, 3.6.3.50, 3.6.3.39, 3.6.3.19, 3.6.3.4, 3.6.3.35, 3.6.3.16, 3.6.4.4, 3.6.3.37, 3.6.4.8, 3.6.3.31, 3.6.3.6, 3.6.4.5, 3.6.3.52, 3.6.3.2, 3.6.3.14, 3.6.3.51, 3.6.3.25, 3.6.3.38, 3.6.3.33, 3.6.3.43, 3.6.4.10, 3.6.4.13, 3.6.3.3, 3.6.3.10, 3.6.3.24, 3.6.3.44, 3.6.3.15, 3.6.3.5, 3.6.1.3, 3.6.1.15, 3.6.4.2, 3.6.4.3, 3.6.3.42, 3.6.3.11, 3.6.3.28, 3.6.3.30, 3.6.4.1, 3.6.4.11, 3.6.3.47, 3.6.4.6, 3.6.3.36, 3.6.3.21, 3.6.3.12, 3.6.3.18, 3.6.3.26, 3.6.3.27, 3.6.3.7, 3.6.4.9, 3.6.4.7, 3.6.3.46, 3.6.3.41, 3.6.3.49
   ATP + H2O => ADP + H+ + Phosphate  (cytosol)
   Rhea 13066, 13065; KEGG R00086; MetaNetX MNXR96131

2. Nucleoside-triphosphatase (ATP) (NTP1), EC 3.6.1.5, 3.6.3.34, 3.6.3.20, 3.6.3.53, 3.6.3.8, 3.6.3.32, 3.6.4.12, 3.6.3.48, 3.6.3.40, 3.6.3.9, 3.6.3.23, 3.6.3.22, 3.6.3.54, 3.6.3.1, 3.6.1.8, 3.6.3.29, 3.6.3.17, 3.6.3.50, 3.6.3.39, 3.6.3.19, 3.6.3.4, 3.6.3.35, 3.6.3.16, 3.6.4.4, 3.6.3.37, 3.6.4.8, 3.6.3.31, 3.6.3.6, 3.6.4.5, 3.6.3.52, 3.6.3.2, 3.6.3.14, 3.6.3.51, 3.6.3.25, 3.6.3.38, 3.6.3.33, 3.6.3.43, 3.6.4.10, 3.6.4.13, 3.6.3.3, 3.6.3.10, 3.6.3.24, 3.6.3.44, 3.6.3.15, 3.6.3.5, 3.6.1.3, 3.6.1.15, 3.6.4.2, 3.6.4.3, 3.6.3.42, 3.6.3.11, 3.6.3.28, 3.6.3.30, 3.6.4.1, 3.6.4.11, 3.6.3.47, 3.6.4.6, 3.6.3.36, 3.6.3.21, 3.6.3.12, 3.6.3.18, 3.6.3.26, 3.6.3.27, 3.6.3.7, 3.6.4.9, 3.6.4.7, 3.6.3.46, 3.6.3.41, 3.6.3.49
   ATP + H2O => ADP + H+ + Phosphate  (cytosol)
   Genes: hscC or rsgA
   Rhea 13066, 13065; KEGG R00086; MetaNetX MNXR96131

3. E. coli biomass objective function (iML1515) - core - with 75.37 GAM estimate (BIOMASS_Ec_iML1515_core_75p37M)
   0.000223 10-Formyltetrahydrofolate [cytosol] + 2.6e-05 [2Fe-2S] iron-sulfur cluster [cytosol] + 0.000223 2-Octaprenyl-6-hydroxyphenol [cytosol] + 0.00026 [4Fe-4S] iron-sulfur cluster [cytosol] + 0.513689 L-Alanine [cytosol] + 0.000223 S-Adenosyl-L-methionine [cytosol] + 0.295792 L-Arginine [cytosol] + 0.241055 L-Asparagine [cytosol] + 0.241055 L-Aspartate [cytosol] + 50.69 ATP [cytosol] + 2e-06 Biotin [cytosol] + 0.005205 Calcium [cytosol] + 0.005205 Chloride [cytosol] + 0.000576 Coenzyme A [cytosol] + 2.5e-05 Co2+ [cytosol] + 0.133508 CTP [cytosol] + 0.000709 Copper [cytosol] + 0.09158 L-Cysteine [cytosol] + 0.026166 DATP [cytosol] + 0.027017 DCTP [cytosol] + 0.027017 DGTP [cytosol] + 0.026166 DTTP [cytosol] + 0.000223 Flavin adenine dinucleotide oxidized [cytosol] + 0.006715 Fe2+ [cytosol] + 0.007808 Iron (Fe3+) [cytosol] + 0.26316 L-Glutamine [cytosol] + 0.26316 L-Glutamate [cytosol] + 0.612638 Glycine [cytosol] + 0.215096 GTP [cytosol] + 45.1615 H2O [cytosol] + 0.094738 L-Histidine [cytosol] + 0.290529 L-Isoleucine [cytosol] + 0.195193 Potassium [cytosol] + 0.019456 KDO(2)-lipid IV(A) [extracellular space] + 0.450531 L-Leucine [cytosol] + 0.343161 L-Lysine [cytosol] + 0.153686 L-Methionine [cytosol] + 0.008675 Magnesium [cytosol] + 0.000223 5,10-Methylenetetrahydrofolate [cytosol] + 0.000691 Manganese [cytosol] + 7e-06 Molybdate [cytosol] + 0.013894 Two disacharide linked murein units, pentapeptide crosslinked tetrapeptide (A2pm->D-ala) (middle of chain) [periplasm] + 0.001831 Nicotinamide adenine dinucleotide [cytosol] + 0.000447 Nicotinamide adenine dinucleotide phosphate [cytosol] + 0.013013 Ammonium [cytosol] + 0.000323 Nickel [cytosol] + 0.063814 Phosphatidylethanolamine (dihexadecanoyl, n-C16:0) [periplasm] + 0.075214 Phosphatidylethanolamine (dihexadec-9enoyl, n-C16:1) [periplasm] + 0.185265 L-Phenylalanine [cytosol] + 0.000223 Protoheme [cytosol] + 0.221055 L-Proline [cytosol] + 0.000223 Pyridoxal 5'-phosphate [cytosol] + 0.000223 Riboflavin [cytosol] + 0.215792 L-Serine [cytosol] + 0.000223 Siroheme [cytosol] + 0.004338 Sulfate [cytosol] + 9.8e-05 Succinyl-CoA [cytosol] + 0.000223 5,6,7,8-Tetrahydrofolate [cytosol] + 0.000223 Thiamine diphosphate [cytosol] + 0.253687 L-Threonine [cytosol] + 0.056843 L-Tryptophan [cytosol] + 0.137896 L-Tyrosine [cytosol] + 5.5e-05 Undecaprenyl diphosphate [cytosol] + 0.144104 UTP [cytosol] + 0.423162 L-Valine [cytosol] + 0.000341 Zinc [cytosol] => 50.51 ADP [cytosol] + 50.51 H+ [cytosol] + 50.5096 Phosphate [cytosol] + 0.773903 Diphosphate [cytosol]

4. E. coli biomass objective function (iML1515) - WT - with 75.37 GAM estimate (BIOMASS_Ec_iML1515_WT_75p37M)
   0.000223 10-Formyltetrahydrofolate [cytosol] + 0.000223 2-Demethylmenaquinol 8 [cytosol] + 2.5e-05 [2Fe-2S] iron-sulfur cluster [cytosol] + 0.000248 [4Fe-4S] iron-sulfur cluster [cytosol] + 0.000223 5-Methyltetrahydrofolate [cytosol] + 0.000279 Acetyl-CoA [cytosol] + 0.000223 Adenosylcobalamin [cytosol] + 0.499149 L-Alanine [cytosol] + 0.000223 S-Adenosyl-L-methionine [cytosol] + 0.28742 L-Arginine [cytosol] + 0.234232 L-Asparagine [cytosol] + 0.234232 L-Aspartate [cytosol] + 75.5522 ATP [cytosol] + 2e-06 Biotin [cytosol] + 0.004952 Calcium [cytosol] + 0.000223 Chorismate [cytosol] + 0.004952 Chloride [cytosol] + 0.002944 Cardiolipin (tetrahexadecanoyl, n-C16:0) [periplasm] + 0.00229 Cardiolipin (tetrahexadec-9-enoyl, n-C16:1) [periplasm] + 0.00118 Cardiolipin (tetraoctadec-11-enoyl, n-C18:1) [periplasm] + 0.000168 Coenzyme A [cytosol] + 2.4e-05 Co2+ [cytosol] + 0.008151 Core oligosaccharide lipid A [extracellular space] + 0.129799 CTP [cytosol] + 0.000674 Copper [cytosol] + 0.088988 L-Cysteine [cytosol] + 0.024805 DATP [cytosol] + 0.025612 DCTP [cytosol] + 0.025612 DGTP [cytosol] + 0.024805 DTTP [cytosol] + 0.000223 Enterochelin [cytosol] + 0.000223 Flavin adenine dinucleotide oxidized [cytosol] + 0.006388 Fe2+ [cytosol] + 0.007428 Iron (Fe3+) [cytosol] + 0.255712 L-Glutamine [cytosol] + 0.255712 L-Glutamate [cytosol] + 0.595297 Glycine [cytosol] + 0.154187 Glycogen [cytosol] + 0.000223 Reduced glutathione [cytosol] + 0.209121 GTP [cytosol] + 70.0288 H2O [cytosol] + 0.000223 Heme O [cytosol] + 0.092056 L-Histidine [cytosol] + 0.282306 L-Isoleucine [cytosol] + 0.18569 Potassium [cytosol] + 0.437778 L-Leucine [cytosol] + 3e-06 Lipoate (protein bound) [cytosol] + 0.333448 L-Lysine [cytosol] + 3.1e-05 Malonyl CoA [cytosol] + 0.149336 L-Methionine [cytosol] + 0.008253 Magnesium [cytosol] + 0.000223 5,10-Methylenetetrahydrofolate [cytosol] + 0.000658 Manganese [cytosol] + 7e-06 Molybdate [cytosol] + 7e-06 Molybdopterin cytosine dinucleotide [cytosol] + 7e-06 Molybdopterin guanine dinucleotide [cytosol] + 0.000223 Menaquinol 8 [cytosol] + 0.001345 Two linked disacharide tripeptide murein units (uncrosslinked, middle of chain) [periplasm] + 0.000605 Two disacharide linked murein units, tripeptide crosslinked tetrapeptide (A2pm->D-ala) (middle of chain) [periplasm] + 0.005381 Two linked disacharide tetrapeptide murein units (uncrosslinked, middle of chain) [periplasm] + 0.005448 Two disacharide linked murein units, tetrapeptide corsslinked tetrapeptide (A2pm->D-ala) (middle of chain) [periplasm] + 0.000673 Three disacharide linked murein units (tetrapeptide crosslinked tetrapeptide (A2pm->D-ala) & tetrapeptide corsslinked tetrapeptide (A2pm->D-ala)) (middle of chain) [periplasm] + 0.001787 Nicotinamide adenine dinucleotide [cytosol] + 4.5e-05 Nicotinamide adenine dinucleotide - reduced [cytosol] + 0.000112 Nicotinamide adenine dinucleotide phosphate [cytosol] + 0.000335 Nicotinamide adenine dinucleotide phosphate - reduced [cytosol] + 0.012379 Ammonium [cytosol] + 0.000307 Nickel [cytosol] + 0.044164 Phosphatidylethanolamine (dihexadecanoyl, n-C16:0) [periplasm] + 0.03435 Phosphatidylethanolamine (dihexadec-9enoyl, n-C16:1) [periplasm] + 0.017704 Phosphatidylethanolamine (dioctadec-11-enoyl, n-C18:1) [periplasm] + 0.010599 Phosphatidylglycerol (dihexadecanoyl, n-C16:0) [periplasm] + 0.008244 Phosphatidylglycerol (dihexadec-9-enoyl, n-C16:1) [periplasm] + 0.004249 Phosphatidylglycerol (dioctadec-11-enoyl, n-C18:1) [periplasm] + 0.180021 L-Phenylalanine [cytosol] + 0.000223 Protoheme [cytosol] + 0.214798 L-Proline [cytosol] + 0.03327 Putrescine [cytosol] + 0.000223 Pyridoxal 5'-phosphate [cytosol] + 0.000223 Ubiquinol-8 [cytosol] + 0.000223 Riboflavin [cytosol] + 0.209684 L-Serine [cytosol] + 0.000223 Siroheme [cytosol] + 0.004126 Sulfate [cytosol] + 0.006744 Spermidine [cytosol] + 9.8e-05 Succinyl-CoA [cytosol] + 0.000223 5,6,7,8-Tetrahydrofolate [cytosol] + 0.000223 Thiamine diphosphate [cytosol] + 0.246506 L-Threonine [cytosol] + 0.055234 L-Tryptophan [cytosol] + 0.133993 L-Tyrosine [cytosol] + 5.5e-05 Undecaprenyl diphosphate [cytosol] + 0.140101 UTP [cytosol] + 0.411184 L-Valine [cytosol] + 0.000324 Zinc [cytosol] => 75.3772 ADP [cytosol] + 75.3772 H+ [cytosol] + 75.3732 Phosphate [cytosol] + 0.749831 Diphosphate [cytosol]